A KEGG organism pathway
Organism: Rhizobium leguminosarum bv. trifolii WSM2304 (Prokaryotes > Bacteria > Alphaproteobacteria > Rhizobium)
The steps and any description are KEGG's general ones. This genome's genes are matched to them by orthology.
Only part of this genome's gene assignments is listed here.

[Reaction sequence 1]
1. Pyruvate + Thiamin diphosphate => 2-(alpha-Hydroxyethyl)thiamine diphosphate. Pyruvate + Thiamin diphosphate <=> 2-(alpha-Hydroxyethyl)thiamine diphosphate + CO2 (R00014, EC 1.2.4.1). Catalysed by pyruvate dehydrogenase E1 component subunit alpha: Rleg2_1603; pyruvate dehydrogenase E1 component subunit beta: Rleg2_1604.
2. 2-(alpha-Hydroxyethyl)thiamine diphosphate + Enzyme N6-(lipoyl)lysine <=> [Dihydrolipoyllysine-residue acetyltransferase] S-acetyldihydrolipoyllysine + Thiamin diphosphate (R03270, EC 1.2.4.1). Catalysed by pyruvate dehydrogenase E1 component subunit alpha: Rleg2_1603; pyruvate dehydrogenase E1 component subunit beta: Rleg2_1604.
3. [Dihydrolipoyllysine-residue acetyltransferase] S-acetyldihydrolipoyllysine => Acetyl-CoA + Enzyme N6-(dihydrolipoyl)lysine. Acetyl-CoA + Enzyme N6-(dihydrolipoyl)lysine <=> CoA + [Dihydrolipoyllysine-residue acetyltransferase] S-acetyldihydrolipoyllysine (R02569, EC 2.3.1.12). Catalysed by pyruvate dehydrogenase E2 component (dihydrolipoyllysine-residue acetyltransferase): Rleg2_1605.
- Alternative to steps 1-3: Pyruvate => Acetyl-CoA. Pyruvate + CoA + NAD+ <=> Acetyl-CoA + CO2 + NADH + H+ (R00209, EC 1.2.1.104). Catalysed by pyruvate dehydrogenase E1 component subunit alpha: Rleg2_1603; pyruvate dehydrogenase E1 component subunit beta: Rleg2_1604; dihydrolipoyl dehydrogenase: Rleg2_1608, Rleg2_3674, Rleg2_4388; pyruvate dehydrogenase E2 component (dihydrolipoyllysine-residue acetyltransferase): Rleg2_1605.
4. Enzyme N6-(dihydrolipoyl)lysine <=> Enzyme N6-(lipoyl)lysine. Enzyme N6-(dihydrolipoyl)lysine + NAD+ <=> Enzyme N6-(lipoyl)lysine + NADH + H+ (R07618, EC 1.8.1.4). Catalysed by dihydrolipoyl dehydrogenase: Rleg2_1608, Rleg2_3674, Rleg2_4388.

[Reaction sequence 2]
1. Octanoyl-[acp] => [Lipoyl-carrier protein E2]-N6-octanoyl-L-lysine. Octanoyl-[acp] + Lipoyl-carrier protein E2 <=> [Lipoyl-carrier protein E2]-N6-octanoyl-L-lysine + Acyl-carrier protein (R12427, EC 2.3.1.181). Catalysed by lipoyl(octanoyl) transferase: Rleg2_1871.
2. [Lipoyl-carrier protein E2]-N6-octanoyl-L-lysine => Enzyme N6-(dihydrolipoyl)lysine. [Lipoyl-carrier protein E2]-N6-octanoyl-L-lysine + [Fe-S] cluster scaffold protein carrying a [4Fe-4S]2+ cluster + 2 S-Adenosyl-L-methionine + 2 Reduced [2Fe-2S] ferredoxin + 8 H+ <=> Enzyme N6-(dihydrolipoyl)lysine + [Fe-S] cluster scaffold protein + 2 Hydrogen sulfide + 4 Fe2+ + 2 L-Methionine + 2 5'-Deoxyadenosine + 2 Oxidized [2Fe-2S] ferredoxin (R12423, EC 2.8.1.8). Catalysed by lipoyl synthase: Rleg2_1611.
3. From the substrate of step 1: Octanoyl-[acp] => [Glycine cleavage system H]-N6-octanoyl-L-lysine. Octanoyl-[acp] + Glycine cleavage system H <=> [Glycine cleavage system H]-N6-octanoyl-L-lysine + Acyl-carrier protein (R12428, EC 2.3.1.181). Catalysed by lipoyl(octanoyl) transferase: Rleg2_1871.
4. [Glycine cleavage system H]-N6-octanoyl-L-lysine => Dihydrolipoylprotein. [Glycine cleavage system H]-N6-octanoyl-L-lysine + [Fe-S] cluster scaffold protein carrying a [4Fe-4S]2+ cluster + 2 S-Adenosyl-L-methionine + 2 Reduced [2Fe-2S] ferredoxin + 8 H+ <=> Dihydrolipoylprotein + [Fe-S] cluster scaffold protein + 2 Hydrogen sulfide + 4 Fe2+ + 2 L-Methionine + 2 5'-Deoxyadenosine + 2 Oxidized [2Fe-2S] ferredoxin (R12424, EC 2.8.1.8). Catalysed by lipoyl synthase: Rleg2_1611.

[Reaction sequence 3]
1. Glycine + Lipoylprotein <=> [Protein]-S8-aminomethyldihydrolipoyllysine + CO2 (R03425, EC 1.4.4.2). Catalysed by glycine cleavage system P protein (glycine dehydrogenase): Rleg2_1891.
2. [Protein]-S8-aminomethyldihydrolipoyllysine + Tetrahydrofolate <=> Dihydrolipoylprotein + 5,10-Methylenetetrahydrofolate + Ammonia (R04125, EC 2.1.2.10). Catalysed by glycine cleavage system T protein (aminomethyltransferase): Rleg2_1889, Rleg2_5644, Rleg2_5656.
3. Dihydrolipoylprotein <=> Lipoylprotein. Dihydrolipoylprotein + NAD+ <=> Lipoylprotein + NADH + H+ (R03815, EC 1.8.1.4). Catalysed by dihydrolipoyl dehydrogenase: Rleg2_1608, Rleg2_3674, Rleg2_4388.
4. From the substrate of step 2: Glycine + Tetrahydrofolate => Ammonia + 5,10-Methylenetetrahydrofolate. Glycine + Tetrahydrofolate + NAD+ <=> 5,10-Methylenetetrahydrofolate + Ammonia + CO2 + NADH + H+ (R01221, EC 1.4.1.27). Catalysed by glycine cleavage system P protein (glycine dehydrogenase): Rleg2_1891; dihydrolipoyl dehydrogenase: Rleg2_1608, Rleg2_3674, Rleg2_4388; glycine cleavage system T protein (aminomethyltransferase): Rleg2_1889, Rleg2_5644, Rleg2_5656; glycine cleavage system H protein: Rleg2_1890.

[Further reactions]
- Links Enzyme N6-(dihydrolipoyl)lysine + 2-Methylpropanoyl-CoA and [Dihydrolipoyllysine-residue (2-methylpropanoyl)transferase] S-(2-methylpropanoyl)dihydrolipoyllysine. 2-Methylpropanoyl-CoA + Enzyme N6-(dihydrolipoyl)lysine <=> CoA + [Dihydrolipoyllysine-residue (2-methylpropanoyl)transferase] S-(2-methylpropanoyl)dihydrolipoyllysine (R02662, EC 2.3.1.168). Catalysed by 2-oxoisovalerate dehydrogenase E2 component (dihydrolipoyl transacylase): Rleg2_4387.
- Links Enzyme N6-(dihydrolipoyl)lysine + (S)-2-Methylbutanoyl-CoA and [Dihydrolipoyllysine-residue (2-methylpropanoyl)transferase] S-(2-methylbutanoyl)dihydrolipoyllysine. (S)-2-Methylbutanoyl-CoA + Enzyme N6-(dihydrolipoyl)lysine <=> CoA + [Dihydrolipoyllysine-residue (2-methylpropanoyl)transferase] S-(2-methylbutanoyl)dihydrolipoyllysine (R03174, EC 2.3.1.168). Catalysed by 2-oxoisovalerate dehydrogenase E2 component (dihydrolipoyl transacylase): Rleg2_4387.
- Links Enzyme N6-(dihydrolipoyl)lysine + 3-Methylbutanoyl-CoA and [Dihydrolipoyllysine-residue (2-methylpropanoyl)transferase] S-(3-methylbutanoyl)dihydrolipoyllysine. 3-Methylbutanoyl-CoA + Enzyme N6-(dihydrolipoyl)lysine <=> CoA + [Dihydrolipoyllysine-residue (2-methylpropanoyl)transferase] S-(3-methylbutanoyl)dihydrolipoyllysine (R04097, EC 2.3.1.168). Catalysed by 2-oxoisovalerate dehydrogenase E2 component (dihydrolipoyl transacylase): Rleg2_4387.
- 2-Oxoglutarate + Thiamin diphosphate => 3-Carboxy-1-hydroxypropyl-ThPP. 2-Oxoglutarate + Thiamin diphosphate <=> 3-Carboxy-1-hydroxypropyl-ThPP + CO2 (R00621, EC 1.2.4.2). Catalysed by 2-oxoglutarate dehydrogenase E1 component: Rleg2_3681.
- 3-Carboxy-1-hydroxypropyl-ThPP + Enzyme N6-(lipoyl)lysine <=> [Dihydrolipoyllysine-residue succinyltransferase] S-succinyldihydrolipoyllysine + Thiamin diphosphate (R03316, EC 1.2.4.2). Catalysed by 2-oxoglutarate dehydrogenase E1 component: Rleg2_3681.
- Links Thiamin diphosphate + 3-Methyl-2-oxobutanoic acid and 2-Methyl-1-hydroxypropyl-ThPP. 3-Methyl-2-oxobutanoic acid + Thiamin diphosphate <=> 2-Methyl-1-hydroxypropyl-ThPP + CO2 (R07599, EC 1.2.4.4). Catalysed by 2-oxoisovalerate dehydrogenase E1 component subunit alpha: Rleg2_4385; 2-oxoisovalerate dehydrogenase E1 component subunit beta: Rleg2_4386.
- Links 2-Methyl-1-hydroxypropyl-ThPP + Enzyme N6-(lipoyl)lysine and Thiamin diphosphate + [Dihydrolipoyllysine-residue (2-methylpropanoyl)transferase] S-(2-methylpropanoyl)dihydrolipoyllysine. 2-Methyl-1-hydroxypropyl-ThPP + Enzyme N6-(lipoyl)lysine <=> [Dihydrolipoyllysine-residue (2-methylpropanoyl)transferase] S-(2-methylpropanoyl)dihydrolipoyllysine + Thiamin diphosphate (R07600, EC 1.2.4.4). Catalysed by 2-oxoisovalerate dehydrogenase E1 component subunit alpha: Rleg2_4385; 2-oxoisovalerate dehydrogenase E1 component subunit beta: Rleg2_4386.
- Links Thiamin diphosphate + 4-Methyl-2-oxopentanoate and 3-Methyl-1-hydroxybutyl-ThPP. 4-Methyl-2-oxopentanoate + Thiamin diphosphate <=> 3-Methyl-1-hydroxybutyl-ThPP + CO2 (R07601, EC 1.2.4.4). Catalysed by 2-oxoisovalerate dehydrogenase E1 component subunit alpha: Rleg2_4385; 2-oxoisovalerate dehydrogenase E1 component subunit beta: Rleg2_4386.
- Links 3-Methyl-1-hydroxybutyl-ThPP + Enzyme N6-(lipoyl)lysine and Thiamin diphosphate + [Dihydrolipoyllysine-residue (2-methylpropanoyl)transferase] S-(3-methylbutanoyl)dihydrolipoyllysine. 3-Methyl-1-hydroxybutyl-ThPP + Enzyme N6-(lipoyl)lysine <=> [Dihydrolipoyllysine-residue (2-methylpropanoyl)transferase] S-(3-methylbutanoyl)dihydrolipoyllysine + Thiamin diphosphate (R07602, EC 1.2.4.4). Catalysed by 2-oxoisovalerate dehydrogenase E1 component subunit alpha: Rleg2_4385; 2-oxoisovalerate dehydrogenase E1 component subunit beta: Rleg2_4386.
- Links Thiamin diphosphate + (S)-3-Methyl-2-oxopentanoic acid and 2-Methyl-1-hydroxybutyl-ThPP. (S)-3-Methyl-2-oxopentanoic acid + Thiamin diphosphate <=> 2-Methyl-1-hydroxybutyl-ThPP + CO2 (R07603, EC 1.2.4.4). Catalysed by 2-oxoisovalerate dehydrogenase E1 component subunit alpha: Rleg2_4385; 2-oxoisovalerate dehydrogenase E1 component subunit beta: Rleg2_4386.
- Links 2-Methyl-1-hydroxybutyl-ThPP + Enzyme N6-(lipoyl)lysine and Thiamin diphosphate + [Dihydrolipoyllysine-residue (2-methylpropanoyl)transferase] S-(2-methylbutanoyl)dihydrolipoyllysine. 2-Methyl-1-hydroxybutyl-ThPP + Enzyme N6-(lipoyl)lysine <=> [Dihydrolipoyllysine-residue (2-methylpropanoyl)transferase] S-(2-methylbutanoyl)dihydrolipoyllysine + Thiamin diphosphate (R07604, EC 1.2.4.4). Catalysed by 2-oxoisovalerate dehydrogenase E1 component subunit alpha: Rleg2_4385; 2-oxoisovalerate dehydrogenase E1 component subunit beta: Rleg2_4386.
- [Dihydrolipoyllysine-residue succinyltransferase] S-glutaryldihydrolipoyllysine => Enzyme N6-(dihydrolipoyl)lysine + Glutaryl-CoA. Glutaryl-CoA + Enzyme N6-(dihydrolipoyl)lysine <=> CoA + [Dihydrolipoyllysine-residue succinyltransferase] S-glutaryldihydrolipoyllysine (R02571, EC 2.3.1.61). Catalysed by 2-oxoglutarate dehydrogenase E2 component (dihydrolipoamide succinyltransferase): Rleg2_3679.
- [Dihydrolipoyllysine-residue succinyltransferase] S-succinyldihydrolipoyllysine => Succinyl-CoA + Enzyme N6-(dihydrolipoyl)lysine. Succinyl-CoA + Enzyme N6-(dihydrolipoyl)lysine <=> CoA + [Dihydrolipoyllysine-residue succinyltransferase] S-succinyldihydrolipoyllysine (R02570, EC 2.3.1.61). Catalysed by 2-oxoglutarate dehydrogenase E2 component (dihydrolipoamide succinyltransferase): Rleg2_3679.

Name of this pathway: Lipoic acid metabolism - Rhizobium leguminosarum bv. trifolii WSM2304
KEGG pathway rlt00785
Class: Metabolism > Metabolism of cofactors and vitamins

[Modules complete in this genome]
- Glycine cleavage system (M00621)
- Pyruvate oxidation, pyruvate => acetyl-CoA (M00307)
- Lipoic acid biosynthesis, plants and bacteria, octanoyl-ACP => dihydrolipoyl-E2/H (M00881)
